One subsystem of iFF708 (Sophlechim/Modelagem-in-silico-de-plataformas-microbianas-em-escala-gen-mica), a genome-scale metabolic model of Saccharomyces cerevisiae S288C: 31 reactions and 21 genes.

- GTP_C10H16N5O14P3 + (R)-mevalonate_C6H12O4 -> GDP_C10H15N5O11P2 + (R)-5-phosphomevalonate_C6H13O7P in the cytosol. Mevalonate kinase (EC 2.7.1.36), encoded by ERG12 [YMR208W].
- ATP_C10H16N5O13P3 + (R)-5-phosphomevalonate_C6H13O7P -> (R)-5-diphosphomevalonate_C6H14O10P2 + ADP_C10H15N5O10P2 in the cytosol. Phosphomevalonate kinase (EC 2.7.4.2), encoded by ERG8 [YMR220W].
- ATP_C10H16N5O13P3 + (R)-5-diphosphomevalonate_C6H14O10P2 -> phosphate_H3O4P + isopentenyl diphosphate_C5H12O7P2 + ADP_C10H15N5O10P2 + CO2_CO2 in the cytosol. Diphosphomevalonate decarboxylase (EC 4.1.1.33), encoded by MVD1 [YNR043W].
- isopentenyl diphosphate_C5H12O7P2 <-> dimethylallyl diphosphate_C5H12O7P2 in the cytosol. Isopentenyl-diphosphate Delta-isomerase (EC 5.3.3.2), encoded by IDI1 [YPL117C].
- dimethylallyl diphosphate_C5H12O7P2 + isopentenyl diphosphate_C5H12O7P2 -> diphosphate_H4O7P2 + geranyl diphosphate_C10H20O7P2 in the cytosol. Dimethylallyltranstransferase (EC 2.5.1.1), encoded by ERG20 [YJL167W].
- isopentenyl diphosphate_C5H12O7P2 + geranyl diphosphate_C10H20O7P2 -> diphosphate_H4O7P2 + 2-trans,6-trans-farnesyl diphosphate_C15H28O7P2 in the cytosol. Geranyltranstransferase (EC 2.5.1.10), encoded by ERG20 [YJL167W].
- NADPH_C21H30N7O17P3 + 2 2-trans,6-trans-farnesyl diphosphate_C15H28O7P2 -> 2 diphosphate_H4O7P2 + NADP(+)_C21H28N7O17P3 + squalene_C30H50 in the cytosol. Squalene synthetase (EC 2.5.1.21), encoded by ERG9 [YHR190W].
- (R)-mevalonate_C6H12O4 + 2 NADP(+)_C21H28N7O17P3 + coenzyme A_C21H36N7O16P3S <-> (S)-3-hydroxy-3-methylglutaryl-CoA_C27H44N7O20P3S + 2 NADPH_C21H30N7O17P3 in the cytosol. 3-hydroxy-3-methylglutaryl-coenzyme A reductase 1 (EC 1.1.1.34), encoded by HMG1 [YML075C].
- (R)-mevalonate_C6H12O4 + 2 NADP(+)_C21H28N7O17P3 + coenzyme A_C21H36N7O16P3S <-> (S)-3-hydroxy-3-methylglutaryl-CoA_C27H44N7O20P3S + 2 NADPH_C21H30N7O17P3 in the cytosol. 3-hydroxy-3-methylglutaryl-coenzyme A reductase 2 (EC 1.1.1.34), encoded by HMG2 [YLR450W].
- (S)-3-hydroxy-3-methylglutaryl-CoA_C27H44N7O20P3S + coenzyme A_C21H36N7O16P3S <-> acetyl-CoA_C23H38N7O17P3S + acetoacetyl-CoA_C25H40N7O18P3S in the cytosol. Hydroxymethylglutaryl-CoA synthase (EC 2.3.3.10), encoded by ERG13 [YML126C].
- NADPH_C21H30N7O17P3 + intermediate zymosterol II -> zymosterol_C27H44O + NADP(+)_C21H28N7O17P3 in the cytosol. 3-keto-steroid reductase (EC 1.1.1.270), encoded by ERG27 [YLR100W].
- zymosterol_C27H44O + S-adenosyl-L-methionine_C15H22N6O5S -> ergosterol_C28H44O + S-adenosyl-L-homocysteine_C14H20N6O5S in the cytosol. cholestenol delta-isomerase, no gene assigned.
- zymosterol_C27H44O + S-adenosyl-L-methionine_C15H22N6O5S -> fecosterol_C28H46O + S-adenosyl-L-homocysteine_C14H20N6O5S in the cytosol. Sterol 24-C-methyltransferase (EC 2.1.1.41), encoded by ERG6 [YML008C].
- fecosterol_C28H46O -> episterol_C28H46O in the cytosol. C-8 sterol isomerase (EC 5.-.-.-), encoded by ERG2 [YMR202W].
- NADPH_C21H30N7O17P3 + episterol_C28H46O + oxygen -> NADP(+)_C21H28N7O17P3 + 5,7,24(28)-ergostatrienol_C28H45O in the cytosol. C-5 sterol desaturase (EC 1.3.3.-), encoded by ERG3 [YLR056W].
- NADPH_C21H30N7O17P3 + 5,7,24(28)-ergostatrienol_C28H45O + oxygen -> NADP(+)_C21H28N7O17P3 + ergosta-5,7,22,24(28)-tetraen-3beta-ol_C28H42O in the cytosol. Cytochrome P450 61 (EC 1.14.14.-), encoded by ERG5 [YMR015C].
- NADPH_C21H30N7O17P3 + ergosta-5,7,22,24(28)-tetraen-3beta-ol_C28H42O -> NADP(+)_C21H28N7O17P3 + ergosterol_C28H44O in the cytosol. Delta(24(24(1)))-sterol reductase (EC 1.3.1.71), encoded by ERG4 [YGL012W].
- intermediate methylzymosterol II + NADPH_C21H30N7O17P3 -> NADP(+)_C21H28N7O17P3 + 4alpha-methylzymosterol_C28H46O in the cytosol. 3-keto-steroid reductase (EC 1.1.1.270), encoded by ERG27 [YLR100W].
- 4 NADPH_C21H30N7O17P3 + NAD(+)_C21H27N7O14P2 + 3 oxygen + 4alpha-methylzymosterol_C28H46O -> zymosterol_C27H44O + 4 NADP(+)_C21H28N7O17P3 + NADH_C21H29N7O14P2 + CO2_CO2 in the cytosol. Hypothetical enzyme, no gene assigned.
- 3 oxygen + 4alpha-methylzymosterol_C28H46O -> intermediate zymosterol I in the cytosol. C-4 methylsterol oxidase (EC 1.14.13.72), encoded by ERG25 [YGR060W].
- intermediate zymosterol I -> intermediate zymosterol II + CO2_CO2 in the cytosol. Sterol-4-alpha-carboxylate 3-dehydrogenase, decarboxylating (EC 1.1.1.170), encoded by ERG26 [YGL001C].
- 4 NADPH_C21H30N7O17P3 + NAD(+)_C21H27N7O14P2 + 3 oxygen + lanosterol_C30H50O -> 4 NADP(+)_C21H28N7O17P3 + NADH_C21H29N7O14P2 + CO2_CO2 + 4alpha-methylzymosterol_C28H46O in the cytosol. Hypothetical enzyme, no gene assigned.
- NADPH_C21H30N7O17P3 + 4,4-dimethylcholesta-8,14,24-trienol_C29H46O -> NADP(+)_C21H28N7O17P3 + 4,4-dimethylzymosterol_C29H48O in the cytosol. C-14 sterol reductase (EC 1.3.1.70), encoded by ERG24 [YNL280C].
- 3 oxygen + 4,4-dimethylzymosterol_C29H48O -> intermediate methylzymosterol I in the cytosol. C-4 methylsterol oxidase (EC 1.14.13.72), encoded by ERG25 [YGR060W].
- intermediate methylzymosterol I -> intermediate methylzymosterol II + CO2_CO2 in the cytosol. Sterol-4-alpha-carboxylate 3-dehydrogenase, decarboxylating (EC 1.1.1.170), encoded by ERG26 [YGL001C].
- NADPH_C21H30N7O17P3 + squalene_C30H50 + oxygen -> (S)-2,3-epoxysqualene_C30H50O + NADP(+)_C21H28N7O17P3 in the cytosol. Squalene monooxygenase (EC 1.14.99.7), encoded by ERG1 [YGR175C].
- (S)-2,3-epoxysqualene_C30H50O -> lanosterol_C30H50O in the cytosol. Lanosterol synthase (EC 5.4.99.7), encoded by ERG7 [YHR072W].
- reduced flavoprotein + oxygen + lanosterol_C30H50O -> oxidized flavoprotein + 4,4-dimethylcholesta-8,14,24-trienol_C29H46O in the cytosol. Cytochrome P450 51 (EC 1.14.13.70), encoded by ERG11 [YHR007C].
- (R)-mevalonate_C6H12O4 + UTP_C9H15N2O15P3 -> UDP_C9H14N2O12P2 + (R)-5-phosphomevalonate_C6H13O7P in the cytosol. Mevalonate kinase (EC 2.7.1.36), encoded by ERG12 [YMR208W].
- (R)-mevalonate_C6H12O4 + ATP_C10H16N5O13P3 -> (R)-5-phosphomevalonate_C6H13O7P + ADP_C10H15N5O10P2 in the cytosol. Mevalonate kinase (EC 2.7.1.36), encoded by ERG12 [YMR208W].
- CTP_C9H16N3O14P3 + (R)-mevalonate_C6H12O4 -> (R)-5-phosphomevalonate_C6H13O7P + CDP_C9H15N3O11P2 in the cytosol. Mevalonate kinase (EC 2.7.1.36), encoded by ERG12 [YMR208W].

Genes: HMG1, HMG2, ERG26, IDI1, ERG27, ERG20, ERG24, ERG13, ERG11, ERG12, MVD1, ERG25, ERG5, ERG6, ERG7, ERG8, ERG9, ERG1, ERG2, ERG3, ERG4

Subsystem: Sterol biosynthesis